One subsystem of reduced_model_S41 (LewisLabUCSD/iCHO3K), a genome-scale metabolic model of an organism or community that the file does not name: 31 reactions and 30 genes.

reaction | equation | compartment | EC | gene rule | PMID
5-dehydro-D-gluconate reductase | nicotinamide adenine dinucleotide phosphate + d-gluconate <=> proton + nicotinamide adenine dinucleotide phosphate - reduced + 5-dehydro-d-gluconate | cytosol | 1.1.1, 1.1.1.69 | - | -
GapFill-R01738 | nicotinamide adenine dinucleotide + d-gluconate <=> proton + nicotinamide adenine dinucleotide - reduced + 5-dehydro-d-gluconate | cytosol | - | Akr1b1 or Akr1b8 | -
arabinose reductase | proton + nicotinamide adenine dinucleotide phosphate - reduced + l-arabinose => nicotinamide adenine dinucleotide phosphate + l arabinitol c5h12o5 | cytosol | 1.1.1.2, 1.1.1.21 | Akr1b8 or Akr1b1 or LOC100757262 or LOC100758120 | -
L-arabinitol 4-dehydrogenase | nicotinamide adenine dinucleotide + l arabinitol c5h12o5 <=> proton + nicotinamide adenine dinucleotide - reduced + l-xylulose | cytosol | 1.1.1.12 | - | -
xylulose reductase | proton + nicotinamide adenine dinucleotide phosphate - reduced + l-xylulose <=> nicotinamide adenine dinucleotide phosphate + xylitol c5h12o5 | cytosol | 1.1.1.10 | Dcxr | -
Xylitol:NADP+ Oxidoreductase | proton + nicotinamide adenine dinucleotide phosphate - reduced + aldehydo-d-xylose <=> nicotinamide adenine dinucleotide phosphate + xylitol c5h12o5 | cytosol | - | Akr1b1 or Akr1b8 or LOC100757262 or LOC100758120 | -
xylitol dehydrogenase (D-xyulose-forming) | nicotinamide adenine dinucleotide + xylitol c5h12o5 <=> proton + nicotinamide adenine dinucleotide - reduced + d-xylulose | cytosol | - | - | -
Gluconokinase | atp c10h12n5o13p3 [cytosol] + d-gluconate [cytosol] <=> proton [cytosol] + adp c10h12n5o10p2 [cytosol] + 6-phospho-d-gluconate [endoplasmic reticulum] | several | - | Idnk or LOC103158792 | -
phosphogluconate dehydrogenase, endoplasmic reticulum | 6-phospho-d-gluconate + nicotinamide adenine dinucleotide phosphate => co2 + nicotinamide adenine dinucleotide phosphate - reduced + d-ribulose 5-phosphate(2-) | endoplasmic reticulum | 1.1.1.351, 1.1.1.44 | Pgd | -
D-Ribose-5-phosphate ketol-isomerase Pentose phosphate pathway EC:5.3.1.6 | alpha-d-ribose 5-phosphate <=> d-ribulose 5-phosphate(2-) | endoplasmic reticulum | 5.3.1.6 | LOC100763768 or Rpia or LOC100774704 | -
glucose-6-phosphate dehydrogenase, endoplasmic reticulum | d-glucose 6-phosphate + nicotinamide adenine dinucleotide <=> proton + 6-phospho-d-glucono-1,5-lactone + nicotinamide adenine dinucleotide - reduced | endoplasmic reticulum | - | H6pd or G6pd | -
glucose 6-phosphate dehydrogenase, endoplasmic reticulum | d-glucose 6-phosphate + nicotinamide adenine dinucleotide phosphate <=> proton + 6-phospho-d-glucono-1,5-lactone + nicotinamide adenine dinucleotide phosphate - reduced | endoplasmic reticulum | - | H6pd or G6pd | -
6-phosphogluconolactonase, endoplasmic reticulum | h2o + 6-phospho-d-glucono-1,5-lactone => proton + 6-phospho-d-gluconate | endoplasmic reticulum | 3.1.1.31 | H6pd | -
Glucose 6-Phosphate Dehydrogenase | 3 nicotinamide adenine dinucleotide phosphate + 3 d-glucose 6-phosphate => 3 proton + 3 nicotinamide adenine dinucleotide phosphate - reduced + 3 6-phospho-d-glucono-1,5-lactone | cytosol | 1.1.1.363, 1.1.1.49 | G6pd | -
6-phosphogluconolactonase | h2o + 6-phospho-d-glucono-1,5-lactone => proton + 6-phospho-d-gluconate | cytosol | 3.1.1.31 | Pgls | -
GAUGE-R10221 | nicotinamide adenine dinucleotide + 6-phospho-d-gluconate <=> nicotinamide adenine dinucleotide - reduced + co2 + d-ribulose 5-phosphate(2-) | cytosol | - | Pgd | -
ribulose 5-phosphate 3-epimerase | d-ribulose 5-phosphate(2-) <=> d-xylulose 5-phosphate(2-) | cytosol | 5.1.3.1 | Rpe | -
transketolase | alpha-d-ribose 5-phosphate + d-xylulose 5-phosphate(2-) <=> glyceraldehyde 3-phosphate + sedoheptulose 7-phosphate | cytosol | 2.2.1.1 | Tktl1 or Tkt or Tktl2 | -
transaldolase | glyceraldehyde 3-phosphate + sedoheptulose 7-phosphate <=> d-fructose 6-phosphate + d-erythrose 4-phosphate | cytosol | 2.2.1.2 | Taldo1 or LOC100773203 | -
transketolase | d-xylulose 5-phosphate(2-) + d-erythrose 4-phosphate <=> d-fructose 6-phosphate + glyceraldehyde 3-phosphate | cytosol | 2.2.1.1 | Tktl1 or Tkt or Tktl2 | -
ribose-5-phosphate isomerase | alpha-d-ribose 5-phosphate <=> d-ribulose 5-phosphate(2-) | cytosol | 5.3.1.6 | LOC100763768 or Rpia or LOC100774704 | -
phosphogluconate dehydrogenase | nicotinamide adenine dinucleotide phosphate + 6-phospho-d-gluconate => co2 + nicotinamide adenine dinucleotide phosphate - reduced + d-ribulose 5-phosphate(2-) | cytosol | 1.1.1.351, 1.1.1.44 | Pgd | -
gulonate dehydrogenase, endoplasmic reticulum | proton + nicotinamide adenine dinucleotide phosphate - reduced + d-glucuronate <=> nicotinamide adenine dinucleotide phosphate + l-gulonate | endoplasmic reticulum | 1.1.1.19, 1.1.1.2 | Akr1a1 | -
phosphopentomutase | alpha-d-ribose 1-phosphate <=> alpha-d-ribose 5-phosphate | cytosol | 5.4.2, 5.4.2.2, 5.4.2.7 | Pgm1 or Pgm2 | -
phosphoribosylpyrophosphate synthetase | atp c10h12n5o13p3 + alpha-d-ribose 5-phosphate <=> amp c10h12n5o7p + proton + 5-phospho-alpha-d-ribose 1-diphosphate | cytosol | 2.7.6.1 | Prps2 or LOC100759137 or Prps1 or LOC100762070 | -
2-Deoxy-D-ribose 1-phosphate 1,5-phosphomutase Pentose phosphate pathway EC:5.4.2.7 | 2-deoxy-d-ribose 1-phosphate <=> 2-deoxy-d-ribose 5-phosphate | cytosol | - | Pgm2 | -
deoxyribose-phosphate aldolase | 2-deoxy-d-ribose 5-phosphate => acetaldehyde + glyceraldehyde 3-phosphate | cytosol | 4.1.2.4 | Dera | -
Ribitol:NAD+ 2-oxidoreductase Pentose and glucuronate interconversions EC:1.1.1.56 | proton + nicotinamide adenine dinucleotide - reduced + d-ribose <=> nicotinamide adenine dinucleotide + ribitol | cytosol | 1.1.1.21 | - | -
GapFill-R01895 | nicotinamide adenine dinucleotide + ribitol <=> proton + nicotinamide adenine dinucleotide - reduced + d-ribulose | cytosol | - | Sord | -
D-ribulokinase | atp c10h12n5o13p3 + d-ribulose => proton + adp c10h12n5o10p2 + d-ribulose 5-phosphate(2-) | cytosol | - | Fggy | -
Gluconokinase | atp c10h12n5o13p3 + d-gluconate => proton + adp c10h12n5o10p2 + 6-phospho-d-gluconate | cytosol | - | Idnk or LOC103158792 | -

Subsystem: PENTOSE PHOSPHATE PATHWAY